Chondroitin sulfate degradation in Homo sapiens
Subsystem of ecModel_batch (SysBioChalmers/EnzymeConstrained_humanModels), a genome-scale metabolic model of Homo sapiens. It holds 141 reactions and 24 genes.

reaction | equation | compartment | EC | gene rule | PMID
HMR_7501 | chondroitin sulfate A (GalNAc4S-GlcA) proteoglycan + H2O -> L-serine + chondroitin sulfate A (GalNAc4S-GlcA), free chain | lysosome | - | - | -
HMR_7502No1: (No1) | chondroitin sulfate A (GalNAc4S-GlcA), free chain [lysosome] + H2O [lysosome] + 3.0799e-06 prot_P15848 [extracellular] -> chondroitin sulfate A (GalNAc4S-GlcA), degradation product 1 [lysosome] + H+ [lysosome] + sulfate [lysosome] | several | - | ARSB | -
arm_HMR_7504: (arm) | chondroitin sulfate A (GalNAc4S-GlcA), degradation product 1 + H2O -> pmet_HMR_7504 | lysosome | - | HEXB or HEXD or HEXA | -
HMR_7504No1: (No1) | 2.0032e-07 prot_P07686 [extracellular] + pmet_HMR_7504 [lysosome] -> chondroitin sulfate A (GalNAc4S-GlcA), degradation product 2 [lysosome] + N-acetylgalactosamine [lysosome] | several | - | HEXB | -
arm_HMR_7505: (arm) | chondroitin sulfate A (GalNAc4S-GlcA), degradation product 2 + H2O -> pmet_HMR_7505 | lysosome | - | KL or GUSB | -
HMR_7505No1: (No1) | pmet_HMR_7505 [lysosome] + 1.0064e-06 prot_Q9UEF7 [extracellular] -> chondroitin sulfate A (GalNAc4S-GlcA), degradation product 3 [lysosome] + glucuronate [lysosome] | several | - | KL | -
HMR_7506No1: (No1) | chondroitin sulfate A (GalNAc4S-GlcA), degradation product 3 [lysosome] + H2O [lysosome] + 3.0799e-06 prot_P15848 [extracellular] -> chondroitin sulfate A (GalNAc4S-GlcA), degradation product 4 [lysosome] + H+ [lysosome] + sulfate [lysosome] | several | - | ARSB | -
arm_HMR_7507: (arm) | chondroitin sulfate A (GalNAc4S-GlcA), degradation product 4 + H2O -> pmet_HMR_7507 | lysosome | - | HEXB or HYAL2 or HYAL4 or SPAM1 or HYAL1 or HEXD or HYAL3 or HEXA | -
HMR_7507No1: (No1) | 2.0032e-07 prot_P07686 [extracellular] + pmet_HMR_7507 [lysosome] -> chondroitin sulfate A (GalNAc4S-GlcA), degradation product 5 [lysosome] + N-acetylgalactosamine [lysosome] | several | - | HEXB | -
HMR_7508 | chondroitin sulfate A (GalNAc4S-GlcA), degradation product 5 + 4 H2O -> D-xylose + 2 galactose + glucuronate + H+ + sulfate | lysosome | - | - | -
HMR_7507No2: (No2) | 2.0966e-06 prot_Q12891 [extracellular] + pmet_HMR_7507 [lysosome] -> chondroitin sulfate A (GalNAc4S-GlcA), degradation product 5 [lysosome] + N-acetylgalactosamine [lysosome] | several | - | HYAL2 | -
HMR_7507No3: (No3) | 2.0966e-06 prot_Q2M3T9 [extracellular] + pmet_HMR_7507 [lysosome] -> chondroitin sulfate A (GalNAc4S-GlcA), degradation product 5 [lysosome] + N-acetylgalactosamine [lysosome] | several | - | HYAL4 | -
HMR_7507No4: (No4) | 2.0966e-06 prot_P38567 [extracellular] + pmet_HMR_7507 [lysosome] -> chondroitin sulfate A (GalNAc4S-GlcA), degradation product 5 [lysosome] + N-acetylgalactosamine [lysosome] | several | - | SPAM1 | -
HMR_7507No5: (No5) | 2.0966e-06 prot_Q12794 [extracellular] + pmet_HMR_7507 [lysosome] -> chondroitin sulfate A (GalNAc4S-GlcA), degradation product 5 [lysosome] + N-acetylgalactosamine [lysosome] | several | - | HYAL1 | -
HMR_7507No6: (No6) | 2.0032e-07 prot_Q8WVB3 [extracellular] + pmet_HMR_7507 [lysosome] -> chondroitin sulfate A (GalNAc4S-GlcA), degradation product 5 [lysosome] + N-acetylgalactosamine [lysosome] | several | - | HEXD | -
HMR_7507No7: (No7) | 2.0966e-06 prot_O43820 [extracellular] + pmet_HMR_7507 [lysosome] -> chondroitin sulfate A (GalNAc4S-GlcA), degradation product 5 [lysosome] + N-acetylgalactosamine [lysosome] | several | - | HYAL3 | -
HMR_7507No8: (No8) | 2.0032e-07 prot_P06865 [extracellular] + pmet_HMR_7507 [lysosome] -> chondroitin sulfate A (GalNAc4S-GlcA), degradation product 5 [lysosome] + N-acetylgalactosamine [lysosome] | several | - | HEXA | -
HMR_7505No2: (No2) | pmet_HMR_7505 [lysosome] + 1.0064e-06 prot_P08236 [extracellular] -> chondroitin sulfate A (GalNAc4S-GlcA), degradation product 3 [lysosome] + glucuronate [lysosome] | several | - | GUSB | -
HMR_7504No2: (No2) | 2.0032e-07 prot_Q8WVB3 [extracellular] + pmet_HMR_7504 [lysosome] -> chondroitin sulfate A (GalNAc4S-GlcA), degradation product 2 [lysosome] + N-acetylgalactosamine [lysosome] | several | - | HEXD | -
HMR_7504No3: (No3) | 2.0032e-07 prot_P06865 [extracellular] + pmet_HMR_7504 [lysosome] -> chondroitin sulfate A (GalNAc4S-GlcA), degradation product 2 [lysosome] + N-acetylgalactosamine [lysosome] | several | - | HEXA | -
arm_HMR_7503: (arm) | chondroitin sulfate A (GalNAc4S-GlcA), free chain + 2 H2O -> pmet_HMR_7503 | lysosome | - | HEXB or HYAL2 or HYAL4 or SPAM1 or HYAL1 or HEXD or HYAL3 or HEXA | -
HMR_7503No1: (No1) | 2.0032e-07 prot_P07686 [extracellular] + pmet_HMR_7503 [lysosome] -> chondroitin sulfate A (GalNAc4S-GlcA), degradation product 2 [lysosome] + H+ [lysosome] + N-acetylgalactosamine [lysosome] + sulfate [lysosome] | several | - | HEXB | -
HMR_7503No2: (No2) | pmet_HMR_7503 [lysosome] + 2.0966e-06 prot_Q12891 [extracellular] -> chondroitin sulfate A (GalNAc4S-GlcA), degradation product 2 [lysosome] + H+ [lysosome] + N-acetylgalactosamine [lysosome] + sulfate [lysosome] | several | - | HYAL2 | -
HMR_7503No3: (No3) | pmet_HMR_7503 [lysosome] + 2.0966e-06 prot_Q2M3T9 [extracellular] -> chondroitin sulfate A (GalNAc4S-GlcA), degradation product 2 [lysosome] + H+ [lysosome] + N-acetylgalactosamine [lysosome] + sulfate [lysosome] | several | - | HYAL4 | -
HMR_7503No4: (No4) | pmet_HMR_7503 [lysosome] + 2.0966e-06 prot_P38567 [extracellular] -> chondroitin sulfate A (GalNAc4S-GlcA), degradation product 2 [lysosome] + H+ [lysosome] + N-acetylgalactosamine [lysosome] + sulfate [lysosome] | several | - | SPAM1 | -
HMR_7503No5: (No5) | pmet_HMR_7503 [lysosome] + 2.0966e-06 prot_Q12794 [extracellular] -> chondroitin sulfate A (GalNAc4S-GlcA), degradation product 2 [lysosome] + H+ [lysosome] + N-acetylgalactosamine [lysosome] + sulfate [lysosome] | several | - | HYAL1 | -
HMR_7503No6: (No6) | 2.0032e-07 prot_Q8WVB3 [extracellular] + pmet_HMR_7503 [lysosome] -> chondroitin sulfate A (GalNAc4S-GlcA), degradation product 2 [lysosome] + H+ [lysosome] + N-acetylgalactosamine [lysosome] + sulfate [lysosome] | several | - | HEXD | -
HMR_7503No7: (No7) | pmet_HMR_7503 [lysosome] + 2.0966e-06 prot_O43820 [extracellular] -> chondroitin sulfate A (GalNAc4S-GlcA), degradation product 2 [lysosome] + H+ [lysosome] + N-acetylgalactosamine [lysosome] + sulfate [lysosome] | several | - | HYAL3 | -
HMR_7503No8: (No8) | 2.0032e-07 prot_P06865 [extracellular] + pmet_HMR_7503 [lysosome] -> chondroitin sulfate A (GalNAc4S-GlcA), degradation product 2 [lysosome] + H+ [lysosome] + N-acetylgalactosamine [lysosome] + sulfate [lysosome] | several | - | HEXA | -
HMR_7513 | chondroitin sulfate B - dermatan sulfate (IdoA2S-GalNAc4S) proteoglycan + H2O -> L-serine + chondroitin sulfate B - dermatan sulfate (IdoA2S-GalNAc4S), free chain | lysosome | - | - | -
HMR_7514No1: (No1) | chondroitin sulfate B - dermatan sulfate (IdoA2S-GalNAc4S), free chain [lysosome] + H2O [lysosome] + 3.0799e-06 prot_P15848 [extracellular] -> chondroitin sulfate B - dermatan sulfate (IdoA2S-GalNAc4S), degradation product 1 [lysosome] + H+ [lysosome] + sulfate [lysosome] | several | - | ARSB | -
arm_HMR_7516: (arm) | chondroitin sulfate B - dermatan sulfate (IdoA2S-GalNAc4S), degradation product 1 + H2O -> pmet_HMR_7516 | lysosome | - | HEXB or HEXD or HEXA | -
HMR_7516No1: (No1) | 2.0032e-07 prot_P07686 [extracellular] + pmet_HMR_7516 [lysosome] -> chondroitin sulfate B - dermatan sulfate (IdoA2S-GalNAc4S), degradation product 2 [lysosome] + N-acetylgalactosamine [lysosome] | several | - | HEXB | -
HMR_7517No1: (No1) | chondroitin sulfate B - dermatan sulfate (IdoA2S-GalNAc4S), degradation product 2 [lysosome] + H2O [lysosome] + 1.2569e-06 prot_P22304 [extracellular] -> chondroitin sulfate B - dermatan sulfate (IdoA2S-GalNAc4S), degradation product 3 [lysosome] + H+ [lysosome] + sulfate [lysosome] | several | - | IDS | -
HMR_7518No1: (No1) | chondroitin sulfate B - dermatan sulfate (IdoA2S-GalNAc4S), degradation product 3 [lysosome] + H2O [lysosome] + 0.00033467 prot_P35475 [extracellular] -> chondroitin sulfate A (GalNAc4S-GlcA), degradation product 3 [lysosome] + L-iduronic acid [lysosome] | several | - | IDUA | -
HMR_7516No2: (No2) | 2.0032e-07 prot_Q8WVB3 [extracellular] + pmet_HMR_7516 [lysosome] -> chondroitin sulfate B - dermatan sulfate (IdoA2S-GalNAc4S), degradation product 2 [lysosome] + N-acetylgalactosamine [lysosome] | several | - | HEXD | -
HMR_7516No3: (No3) | 2.0032e-07 prot_P06865 [extracellular] + pmet_HMR_7516 [lysosome] -> chondroitin sulfate B - dermatan sulfate (IdoA2S-GalNAc4S), degradation product 2 [lysosome] + N-acetylgalactosamine [lysosome] | several | - | HEXA | -
arm_HMR_7515: (arm) | chondroitin sulfate B - dermatan sulfate (IdoA2S-GalNAc4S), free chain + 2 H2O -> pmet_HMR_7515 | lysosome | - | HEXB or HYAL2 or HYAL4 or SPAM1 or HYAL1 or HEXD or HYAL3 or HEXA | -
HMR_7515No1: (No1) | 2.0032e-07 prot_P07686 [extracellular] + pmet_HMR_7515 [lysosome] -> chondroitin sulfate B - dermatan sulfate (IdoA2S-GalNAc4S), degradation product 2 [lysosome] + H+ [lysosome] + N-acetylgalactosamine [lysosome] + sulfate [lysosome] | several | - | HEXB | -
HMR_7515No2: (No2) | 2.0966e-06 prot_Q12891 [extracellular] + pmet_HMR_7515 [lysosome] -> chondroitin sulfate B - dermatan sulfate (IdoA2S-GalNAc4S), degradation product 2 [lysosome] + H+ [lysosome] + N-acetylgalactosamine [lysosome] + sulfate [lysosome] | several | - | HYAL2 | -
HMR_7515No3: (No3) | 2.0966e-06 prot_Q2M3T9 [extracellular] + pmet_HMR_7515 [lysosome] -> chondroitin sulfate B - dermatan sulfate (IdoA2S-GalNAc4S), degradation product 2 [lysosome] + H+ [lysosome] + N-acetylgalactosamine [lysosome] + sulfate [lysosome] | several | - | HYAL4 | -
HMR_7515No4: (No4) | 2.0966e-06 prot_P38567 [extracellular] + pmet_HMR_7515 [lysosome] -> chondroitin sulfate B - dermatan sulfate (IdoA2S-GalNAc4S), degradation product 2 [lysosome] + H+ [lysosome] + N-acetylgalactosamine [lysosome] + sulfate [lysosome] | several | - | SPAM1 | -
HMR_7515No5: (No5) | 2.0966e-06 prot_Q12794 [extracellular] + pmet_HMR_7515 [lysosome] -> chondroitin sulfate B - dermatan sulfate (IdoA2S-GalNAc4S), degradation product 2 [lysosome] + H+ [lysosome] + N-acetylgalactosamine [lysosome] + sulfate [lysosome] | several | - | HYAL1 | -
HMR_7515No6: (No6) | 2.0032e-07 prot_Q8WVB3 [extracellular] + pmet_HMR_7515 [lysosome] -> chondroitin sulfate B - dermatan sulfate (IdoA2S-GalNAc4S), degradation product 2 [lysosome] + H+ [lysosome] + N-acetylgalactosamine [lysosome] + sulfate [lysosome] | several | - | HEXD | -
HMR_7515No7: (No7) | 2.0966e-06 prot_O43820 [extracellular] + pmet_HMR_7515 [lysosome] -> chondroitin sulfate B - dermatan sulfate (IdoA2S-GalNAc4S), degradation product 2 [lysosome] + H+ [lysosome] + N-acetylgalactosamine [lysosome] + sulfate [lysosome] | several | - | HYAL3 | -
HMR_7515No8: (No8) | 2.0032e-07 prot_P06865 [extracellular] + pmet_HMR_7515 [lysosome] -> chondroitin sulfate B - dermatan sulfate (IdoA2S-GalNAc4S), degradation product 2 [lysosome] + H+ [lysosome] + N-acetylgalactosamine [lysosome] + sulfate [lysosome] | several | - | HEXA | -
HMR_7525 | chondroitin sulfate C (GalNAc6S-GlcA) proteoglycan + H2O -> L-serine + chondroitin sulfate C (GalNAc6S-GlcA), free chain | lysosome | - | - | -
arm_HMR_7526: (arm) | chondroitin sulfate C (GalNAc6S-GlcA), free chain + H2O -> pmet_HMR_7526 | lysosome | - | (ENSG00000184494 or NEU1 or ENSG00000223957 or ENSG00000227129 or ENSG00000227315 or ENSG00000228691 or ENSG00000234343 or ENSG00000234846) and CTSA and GALNS and GLB1 | -
HMR_7526No1: (No1) | 1.2077e-05 prot_Q99519 [extracellular] + pmet_HMR_7526 [lysosome] -> chondroitin sulfate C (GalNAc6S-GlcA), degradation product 1 [lysosome] + H+ [lysosome] + sulfate [lysosome] | several | - | ENSG00000184494 | -
arm_HMR_7528: (arm) | chondroitin sulfate C (GalNAc6S-GlcA), degradation product 1 + H2O -> pmet_HMR_7528 | lysosome | - | HEXB or HEXD or HEXA | -
HMR_7528No1: (No1) | 2.0032e-07 prot_P07686 [extracellular] + pmet_HMR_7528 [lysosome] -> chondroitin sulfate C (GalNAc6S-GlcA), degradation product 2 [lysosome] + N-acetylgalactosamine [lysosome] | several | - | HEXB | -
arm_HMR_7529: (arm) | chondroitin sulfate C (GalNAc6S-GlcA), degradation product 2 + H2O -> pmet_HMR_7529 | lysosome | - | KL or GUSB | -
HMR_7529No1: (No1) | 1.0064e-06 prot_Q9UEF7 [extracellular] + pmet_HMR_7529 [lysosome] -> chondroitin sulfate C (GalNAc6S-GlcA), degradation product 3 [lysosome] + glucuronate [lysosome] | several | - | KL | -
arm_HMR_7530: (arm) | chondroitin sulfate C (GalNAc6S-GlcA), degradation product 3 + H2O -> pmet_HMR_7530 | lysosome | - | (ENSG00000184494 or NEU1 or ENSG00000223957 or ENSG00000227129 or ENSG00000227315 or ENSG00000228691 or ENSG00000234343 or ENSG00000234846) and CTSA and GALNS and GLB1 | -
HMR_7530No1: (No1) | 1.2077e-05 prot_Q99519 [extracellular] + pmet_HMR_7530 [lysosome] -> chondroitin sulfate C (GalNAc6S-GlcA), degradation product 4 [lysosome] + H+ [lysosome] + sulfate [lysosome] | several | - | ENSG00000184494 | -
arm_HMR_7532: (arm) | chondroitin sulfate C (GalNAc6S-GlcA), degradation product 4 + H2O -> pmet_HMR_7532 | lysosome | - | HEXB or HEXD or HEXA | -
HMR_7532No1: (No1) | 2.0032e-07 prot_P07686 [extracellular] + pmet_HMR_7532 [lysosome] -> chondroitin sulfate C (GalNAc6S-GlcA), degradation product 5 [lysosome] + N-acetylgalactosamine [lysosome] | several | - | HEXB | -
HMR_7533 | chondroitin sulfate C (GalNAc6S-GlcA), degradation product 5 + 4 H2O -> D-xylose + 2 galactose + glucuronate + H+ + sulfate | lysosome | - | - | -
HMR_7532No2: (No2) | 2.0032e-07 prot_Q8WVB3 [extracellular] + pmet_HMR_7532 [lysosome] -> chondroitin sulfate C (GalNAc6S-GlcA), degradation product 5 [lysosome] + N-acetylgalactosamine [lysosome] | several | - | HEXD | -
HMR_7532No3: (No3) | 2.0032e-07 prot_P06865 [extracellular] + pmet_HMR_7532 [lysosome] -> chondroitin sulfate C (GalNAc6S-GlcA), degradation product 5 [lysosome] + N-acetylgalactosamine [lysosome] | several | - | HEXA | -
HMR_7530No2: (No2) | 1.5632e-07 prot_P16278 [extracellular] + 1.5632e-07 prot_P10619 [extracellular] + 1.5632e-07 prot_Q99519 [extracellular] + 1.5632e-07 prot_P34059 [extracellular] + pmet_HMR_7530 [lysosome] -> chondroitin sulfate C (GalNAc6S-GlcA), degradation product 4 [lysosome] + H+ [lysosome] + sulfate [lysosome] | several | - | NEU1 | -
arm_HMR_7531: (arm) | chondroitin sulfate C (GalNAc6S-GlcA), degradation product 3 + 2 H2O -> pmet_HMR_7531 | lysosome | - | HEXB or HEXD or HEXA | -
HMR_7531No1: (No1) | 2.0032e-07 prot_P07686 [extracellular] + pmet_HMR_7531 [lysosome] -> chondroitin sulfate C (GalNAc6S-GlcA), degradation product 5 [lysosome] + H+ [lysosome] + N-acetylgalactosamine [lysosome] + sulfate [lysosome] | several | - | HEXB | -
HMR_7531No2: (No2) | 2.0032e-07 prot_Q8WVB3 [extracellular] + pmet_HMR_7531 [lysosome] -> chondroitin sulfate C (GalNAc6S-GlcA), degradation product 5 [lysosome] + H+ [lysosome] + N-acetylgalactosamine [lysosome] + sulfate [lysosome] | several | - | HEXD | -
HMR_7531No3: (No3) | 2.0032e-07 prot_P06865 [extracellular] + pmet_HMR_7531 [lysosome] -> chondroitin sulfate C (GalNAc6S-GlcA), degradation product 5 [lysosome] + H+ [lysosome] + N-acetylgalactosamine [lysosome] + sulfate [lysosome] | several | - | HEXA | -
HMR_7529No2: (No2) | 1.0064e-06 prot_P08236 [extracellular] + pmet_HMR_7529 [lysosome] -> chondroitin sulfate C (GalNAc6S-GlcA), degradation product 3 [lysosome] + glucuronate [lysosome] | several | - | GUSB | -
HMR_7528No2: (No2) | 2.0032e-07 prot_Q8WVB3 [extracellular] + pmet_HMR_7528 [lysosome] -> chondroitin sulfate C (GalNAc6S-GlcA), degradation product 2 [lysosome] + N-acetylgalactosamine [lysosome] | several | - | HEXD | -
HMR_7528No3: (No3) | 2.0032e-07 prot_P06865 [extracellular] + pmet_HMR_7528 [lysosome] -> chondroitin sulfate C (GalNAc6S-GlcA), degradation product 2 [lysosome] + N-acetylgalactosamine [lysosome] | several | - | HEXA | -
HMR_7526No2: (No2) | 1.5632e-07 prot_P16278 [extracellular] + 1.5632e-07 prot_P10619 [extracellular] + 1.5632e-07 prot_Q99519 [extracellular] + 1.5632e-07 prot_P34059 [extracellular] + pmet_HMR_7526 [lysosome] -> chondroitin sulfate C (GalNAc6S-GlcA), degradation product 1 [lysosome] + H+ [lysosome] + sulfate [lysosome] | several | - | NEU1 | -
arm_HMR_7527: (arm) | chondroitin sulfate C (GalNAc6S-GlcA), free chain + 2 H2O -> pmet_HMR_7527 | lysosome | - | HEXB or HEXD or HEXA | -
HMR_7527No1: (No1) | 2.0032e-07 prot_P07686 [extracellular] + pmet_HMR_7527 [lysosome] -> chondroitin sulfate C (GalNAc6S-GlcA), degradation product 2 [lysosome] + H+ [lysosome] + N-acetylgalactosamine [lysosome] + sulfate [lysosome] | several | - | HEXB | -
HMR_7527No2: (No2) | 2.0032e-07 prot_Q8WVB3 [extracellular] + pmet_HMR_7527 [lysosome] -> chondroitin sulfate C (GalNAc6S-GlcA), degradation product 2 [lysosome] + H+ [lysosome] + N-acetylgalactosamine [lysosome] + sulfate [lysosome] | several | - | HEXD | -
HMR_7527No3: (No3) | 2.0032e-07 prot_P06865 [extracellular] + pmet_HMR_7527 [lysosome] -> chondroitin sulfate C (GalNAc6S-GlcA), degradation product 2 [lysosome] + H+ [lysosome] + N-acetylgalactosamine [lysosome] + sulfate [lysosome] | several | - | HEXA | -
HMR_7541 | chondroitin sulfate D (GlcNAc6S-GlcA2S) proteoglycan + H2O -> L-serine + chondroitin sulfate D (GlcNAc6S-GlcA2S), free chain | lysosome | - | - | -
arm_HMR_7542: (arm) | chondroitin sulfate D (GlcNAc6S-GlcA2S), free chain + H2O -> pmet_HMR_7542 | lysosome | - | (ENSG00000184494 or NEU1 or ENSG00000223957 or ENSG00000227129 or ENSG00000227315 or ENSG00000228691 or ENSG00000234343 or ENSG00000234846) and CTSA and GALNS and GLB1 | -
HMR_7542No1: (No1) | 1.2077e-05 prot_Q99519 [extracellular] + pmet_HMR_7542 [lysosome] -> chondroitin sulfate D (GlcNAc6S-GlcA2S), degradation product 1 [lysosome] + H+ [lysosome] + sulfate [lysosome] | several | - | ENSG00000184494 | -
arm_HMR_7544: (arm) | chondroitin sulfate D (GlcNAc6S-GlcA2S), degradation product 1 + H2O -> pmet_HMR_7544 | lysosome | - | HEXB or HEXD or HEXA | -
HMR_7544No1: (No1) | 2.0032e-07 prot_P07686 [extracellular] + pmet_HMR_7544 [lysosome] -> chondroitin sulfate D (GlcNAc6S-GlcA2S), degradation product 2 [lysosome] + N-acetylgalactosamine [lysosome] | several | - | HEXB | -
HMR_7545 | chondroitin sulfate D (GlcNAc6S-GlcA2S), degradation product 2 + H2O -> chondroitin sulfate D (GlcNAc6S-GlcA2S), degradation product 3 + H+ + sulfate | lysosome | - | - | -
arm_HMR_7546: (arm) | chondroitin sulfate D (GlcNAc6S-GlcA2S), degradation product 3 + H2O -> pmet_HMR_7546 | lysosome | - | KL or GUSB | -
HMR_7546No1: (No1) | 1.0064e-06 prot_Q9UEF7 [extracellular] + pmet_HMR_7546 [lysosome] -> chondroitin sulfate D (GlcNAc6S-GlcA2S), degradation product 4 [lysosome] + glucuronate [lysosome] | several | - | KL | -
arm_HMR_7547: (arm) | chondroitin sulfate D (GlcNAc6S-GlcA2S), degradation product 4 + H2O -> pmet_HMR_7547 | lysosome | - | (ENSG00000184494 or NEU1 or ENSG00000223957 or ENSG00000227129 or ENSG00000227315 or ENSG00000228691 or ENSG00000234343 or ENSG00000234846) and CTSA and GALNS and GLB1 | -
HMR_7547No1: (No1) | 1.2077e-05 prot_Q99519 [extracellular] + pmet_HMR_7547 [lysosome] -> chondroitin sulfate D (GlcNAc6S-GlcA2S), degradation product 5 [lysosome] + H+ [lysosome] + sulfate [lysosome] | several | - | ENSG00000184494 | -
arm_HMR_7549: (arm) | chondroitin sulfate D (GlcNAc6S-GlcA2S), degradation product 5 + H2O -> pmet_HMR_7549 | lysosome | - | HEXB or HEXD or HEXA | -
HMR_7549No1: (No1) | 2.0032e-07 prot_P07686 [extracellular] + pmet_HMR_7549 [lysosome] -> chondroitin sulfate D (GlcNAc6S-GlcA2S), degradation product 6 [lysosome] + N-acetylgalactosamine [lysosome] | several | - | HEXB | -
HMR_7550 | chondroitin sulfate D (GlcNAc6S-GlcA2S), degradation product 6 + H2O -> chondroitin sulfate C (GalNAc6S-GlcA), degradation product 5 + H+ + sulfate | lysosome | - | - | -
HMR_7549No2: (No2) | 2.0032e-07 prot_Q8WVB3 [extracellular] + pmet_HMR_7549 [lysosome] -> chondroitin sulfate D (GlcNAc6S-GlcA2S), degradation product 6 [lysosome] + N-acetylgalactosamine [lysosome] | several | - | HEXD | -
HMR_7549No3: (No3) | 2.0032e-07 prot_P06865 [extracellular] + pmet_HMR_7549 [lysosome] -> chondroitin sulfate D (GlcNAc6S-GlcA2S), degradation product 6 [lysosome] + N-acetylgalactosamine [lysosome] | several | - | HEXA | -
HMR_7547No2: (No2) | 1.5632e-07 prot_P16278 [extracellular] + 1.5632e-07 prot_P10619 [extracellular] + 1.5632e-07 prot_Q99519 [extracellular] + 1.5632e-07 prot_P34059 [extracellular] + pmet_HMR_7547 [lysosome] -> chondroitin sulfate D (GlcNAc6S-GlcA2S), degradation product 5 [lysosome] + H+ [lysosome] + sulfate [lysosome] | several | - | NEU1 | -
arm_HMR_7548: (arm) | chondroitin sulfate D (GlcNAc6S-GlcA2S), degradation product 4 + 2 H2O -> pmet_HMR_7548 | lysosome | - | HEXB or HEXD or HEXA | -
HMR_7548No1: (No1) | 2.0032e-07 prot_P07686 [extracellular] + pmet_HMR_7548 [lysosome] -> chondroitin sulfate D (GlcNAc6S-GlcA2S), degradation product 6 [lysosome] + H+ [lysosome] + N-acetylgalactosamine [lysosome] + sulfate [lysosome] | several | - | HEXB | -
HMR_7548No2: (No2) | 2.0032e-07 prot_Q8WVB3 [extracellular] + pmet_HMR_7548 [lysosome] -> chondroitin sulfate D (GlcNAc6S-GlcA2S), degradation product 6 [lysosome] + H+ [lysosome] + N-acetylgalactosamine [lysosome] + sulfate [lysosome] | several | - | HEXD | -
HMR_7548No3: (No3) | 2.0032e-07 prot_P06865 [extracellular] + pmet_HMR_7548 [lysosome] -> chondroitin sulfate D (GlcNAc6S-GlcA2S), degradation product 6 [lysosome] + H+ [lysosome] + N-acetylgalactosamine [lysosome] + sulfate [lysosome] | several | - | HEXA | -
HMR_7546No2: (No2) | 1.0064e-06 prot_P08236 [extracellular] + pmet_HMR_7546 [lysosome] -> chondroitin sulfate D (GlcNAc6S-GlcA2S), degradation product 4 [lysosome] + glucuronate [lysosome] | several | - | GUSB | -
HMR_7544No2: (No2) | 2.0032e-07 prot_Q8WVB3 [extracellular] + pmet_HMR_7544 [lysosome] -> chondroitin sulfate D (GlcNAc6S-GlcA2S), degradation product 2 [lysosome] + N-acetylgalactosamine [lysosome] | several | - | HEXD | -
HMR_7544No3: (No3) | 2.0032e-07 prot_P06865 [extracellular] + pmet_HMR_7544 [lysosome] -> chondroitin sulfate D (GlcNAc6S-GlcA2S), degradation product 2 [lysosome] + N-acetylgalactosamine [lysosome] | several | - | HEXA | -
HMR_7542No2: (No2) | 1.5632e-07 prot_P16278 [extracellular] + 1.5632e-07 prot_P10619 [extracellular] + 1.5632e-07 prot_Q99519 [extracellular] + 1.5632e-07 prot_P34059 [extracellular] + pmet_HMR_7542 [lysosome] -> chondroitin sulfate D (GlcNAc6S-GlcA2S), degradation product 1 [lysosome] + H+ [lysosome] + sulfate [lysosome] | several | - | NEU1 | -
arm_HMR_7543: (arm) | chondroitin sulfate D (GlcNAc6S-GlcA2S), free chain + 2 H2O -> pmet_HMR_7543 | lysosome | - | HEXB or HEXD or HEXA | -
HMR_7543No1: (No1) | 2.0032e-07 prot_P07686 [extracellular] + pmet_HMR_7543 [lysosome] -> chondroitin sulfate D (GlcNAc6S-GlcA2S), degradation product 2 [lysosome] + H+ [lysosome] + N-acetylgalactosamine [lysosome] + sulfate [lysosome] | several | - | HEXB | -
HMR_7543No2: (No2) | 2.0032e-07 prot_Q8WVB3 [extracellular] + pmet_HMR_7543 [lysosome] -> chondroitin sulfate D (GlcNAc6S-GlcA2S), degradation product 2 [lysosome] + H+ [lysosome] + N-acetylgalactosamine [lysosome] + sulfate [lysosome] | several | - | HEXD | -
HMR_7543No3: (No3) | 2.0032e-07 prot_P06865 [extracellular] + pmet_HMR_7543 [lysosome] -> chondroitin sulfate D (GlcNAc6S-GlcA2S), degradation product 2 [lysosome] + H+ [lysosome] + N-acetylgalactosamine [lysosome] + sulfate [lysosome] | several | - | HEXA | -
HMR_7557 | chondroitin sulfate E (GalNAc4,6diS-GlcA) proteoglycan + H2O -> L-serine + chondroitin sulfate E (GalNAc4,6diS-GlcA), free chain | lysosome | - | - | -
HMR_7558No1: (No1) | chondroitin sulfate E (GalNAc4,6diS-GlcA), free chain [lysosome] + H2O [lysosome] + 3.0799e-06 prot_P15848 [extracellular] -> chondroitin sulfate E (GalNAc4,6diS-GlcA), degradation product 1 [lysosome] + H+ [lysosome] + sulfate [lysosome] | several | - | ARSB | -
arm_HMR_7560: (arm) | chondroitin sulfate E (GalNAc4,6diS-GlcA), degradation product 1 + H2O -> pmet_HMR_7560 | lysosome | - | (ENSG00000184494 or NEU1 or ENSG00000223957 or ENSG00000227129 or ENSG00000227315 or ENSG00000228691 or ENSG00000234343 or ENSG00000234846) and CTSA and GALNS and GLB1 | -
HMR_7560No1: (No1) | 1.2077e-05 prot_Q99519 [extracellular] + pmet_HMR_7560 [lysosome] -> chondroitin sulfate E (GalNAc4,6diS-GlcA), degradation product 2 [lysosome] + H+ [lysosome] + sulfate [lysosome] | several | - | ENSG00000184494 | -
arm_HMR_7561: (arm) | chondroitin sulfate E (GalNAc4,6diS-GlcA), degradation product 2 + H2O -> pmet_HMR_7561 | lysosome | - | HEXB or HEXD or HEXA | -
HMR_7561No1: (No1) | 2.0032e-07 prot_P07686 [extracellular] + pmet_HMR_7561 [lysosome] -> chondroitin sulfate E (GalNAc4,6diS-GlcA), degradation product 3 [lysosome] + N-acetylgalactosamine [lysosome] | several | - | HEXB | -
arm_HMR_7562: (arm) | chondroitin sulfate E (GalNAc4,6diS-GlcA), degradation product 3 + H2O -> pmet_HMR_7562 | lysosome | - | KL or GUSB | -
HMR_7562No1: (No1) | 1.0064e-06 prot_Q9UEF7 [extracellular] + pmet_HMR_7562 [lysosome] -> chondroitin sulfate E (GalNAc4,6diS-GlcA), degradation product 4 [lysosome] + glucuronate [lysosome] | several | - | KL | -
arm_HMR_7563: (arm) | chondroitin sulfate E (GalNAc4,6diS-GlcA), degradation product 4 + 3 H2O -> pmet_HMR_7563 | lysosome | - | HEXB or HEXD or HEXA | -
HMR_7563No1: (No1) | 2.0032e-07 prot_P07686 [extracellular] + pmet_HMR_7563 [lysosome] -> chondroitin sulfate E (GalNAc4,6diS-GlcA), degradation product 7 [lysosome] + 2 H+ [lysosome] + N-acetylgalactosamine [lysosome] + 2 sulfate [lysosome] | several | - | HEXB | -
HMR_7567 | chondroitin sulfate E (GalNAc4,6diS-GlcA), degradation product 7 + 5 H2O -> D-xylose + 2 galactose + glucuronate + 2 H+ + 2 sulfate | lysosome | - | - | -
HMR_7563No2: (No2) | 2.0032e-07 prot_Q8WVB3 [extracellular] + pmet_HMR_7563 [lysosome] -> chondroitin sulfate E (GalNAc4,6diS-GlcA), degradation product 7 [lysosome] + 2 H+ [lysosome] + N-acetylgalactosamine [lysosome] + 2 sulfate [lysosome] | several | - | HEXD | -
HMR_7563No3: (No3) | 2.0032e-07 prot_P06865 [extracellular] + pmet_HMR_7563 [lysosome] -> chondroitin sulfate E (GalNAc4,6diS-GlcA), degradation product 7 [lysosome] + 2 H+ [lysosome] + N-acetylgalactosamine [lysosome] + 2 sulfate [lysosome] | several | - | HEXA | -
HMR_7564No1: (No1) | chondroitin sulfate E (GalNAc4,6diS-GlcA), degradation product 4 [lysosome] + H2O [lysosome] + 3.0799e-06 prot_P15848 [extracellular] -> chondroitin sulfate E (GalNAc4,6diS-GlcA), degradation product 5 [lysosome] + H+ [lysosome] + sulfate [lysosome] | several | - | ARSB | -
arm_HMR_7565: (arm) | chondroitin sulfate E (GalNAc4,6diS-GlcA), degradation product 5 + H2O -> pmet_HMR_7565 | lysosome | - | CTSA or HYAL2 or HYAL4 or SPAM1 or HYAL1 or GALNS or GLB1 or HYAL3 | -
HMR_7565No1: (No1) | 1.5632e-07 prot_P10619 [extracellular] + pmet_HMR_7565 [lysosome] -> chondroitin sulfate E (GalNAc4,6diS-GlcA), degradation product 6 [lysosome] + H+ [lysosome] + sulfate [lysosome] | several | - | CTSA | -
arm_HMR_7566: (arm) | chondroitin sulfate E (GalNAc4,6diS-GlcA), degradation product 6 + H2O -> pmet_HMR_7566 | lysosome | - | HEXB or HEXD or HEXA | -
HMR_7566No1: (No1) | 2.0032e-07 prot_P07686 [extracellular] + pmet_HMR_7566 [lysosome] -> chondroitin sulfate E (GalNAc4,6diS-GlcA), degradation product 7 [lysosome] + N-acetylgalactosamine [lysosome] | several | - | HEXB | -
HMR_7566No2: (No2) | 2.0032e-07 prot_Q8WVB3 [extracellular] + pmet_HMR_7566 [lysosome] -> chondroitin sulfate E (GalNAc4,6diS-GlcA), degradation product 7 [lysosome] + N-acetylgalactosamine [lysosome] | several | - | HEXD | -
HMR_7566No3: (No3) | 2.0032e-07 prot_P06865 [extracellular] + pmet_HMR_7566 [lysosome] -> chondroitin sulfate E (GalNAc4,6diS-GlcA), degradation product 7 [lysosome] + N-acetylgalactosamine [lysosome] | several | - | HEXA | -
HMR_7565No2: (No2) | 2.0966e-06 prot_Q12891 [extracellular] + pmet_HMR_7565 [lysosome] -> chondroitin sulfate E (GalNAc4,6diS-GlcA), degradation product 6 [lysosome] + H+ [lysosome] + sulfate [lysosome] | several | - | HYAL2 | -
HMR_7565No3: (No3) | 2.0966e-06 prot_Q2M3T9 [extracellular] + pmet_HMR_7565 [lysosome] -> chondroitin sulfate E (GalNAc4,6diS-GlcA), degradation product 6 [lysosome] + H+ [lysosome] + sulfate [lysosome] | several | - | HYAL4 | -
HMR_7565No4: (No4) | 2.0966e-06 prot_P38567 [extracellular] + pmet_HMR_7565 [lysosome] -> chondroitin sulfate E (GalNAc4,6diS-GlcA), degradation product 6 [lysosome] + H+ [lysosome] + sulfate [lysosome] | several | - | SPAM1 | -
HMR_7565No5: (No5) | 2.0966e-06 prot_Q12794 [extracellular] + pmet_HMR_7565 [lysosome] -> chondroitin sulfate E (GalNAc4,6diS-GlcA), degradation product 6 [lysosome] + H+ [lysosome] + sulfate [lysosome] | several | - | HYAL1 | -
HMR_7565No6: (No6) | 5.1824e-05 prot_P34059 [extracellular] + pmet_HMR_7565 [lysosome] -> chondroitin sulfate E (GalNAc4,6diS-GlcA), degradation product 6 [lysosome] + H+ [lysosome] + sulfate [lysosome] | several | - | GALNS | -
HMR_7565No7: (No7) | 1.9069e-06 prot_P16278 [extracellular] + pmet_HMR_7565 [lysosome] -> chondroitin sulfate E (GalNAc4,6diS-GlcA), degradation product 6 [lysosome] + H+ [lysosome] + sulfate [lysosome] | several | - | GLB1 | -
HMR_7565No8: (No8) | 2.0966e-06 prot_O43820 [extracellular] + pmet_HMR_7565 [lysosome] -> chondroitin sulfate E (GalNAc4,6diS-GlcA), degradation product 6 [lysosome] + H+ [lysosome] + sulfate [lysosome] | several | - | HYAL3 | -
HMR_7562No2: (No2) | 1.0064e-06 prot_P08236 [extracellular] + pmet_HMR_7562 [lysosome] -> chondroitin sulfate E (GalNAc4,6diS-GlcA), degradation product 4 [lysosome] + glucuronate [lysosome] | several | - | GUSB | -
HMR_7561No2: (No2) | 2.0032e-07 prot_Q8WVB3 [extracellular] + pmet_HMR_7561 [lysosome] -> chondroitin sulfate E (GalNAc4,6diS-GlcA), degradation product 3 [lysosome] + N-acetylgalactosamine [lysosome] | several | - | HEXD | -
HMR_7561No3: (No3) | 2.0032e-07 prot_P06865 [extracellular] + pmet_HMR_7561 [lysosome] -> chondroitin sulfate E (GalNAc4,6diS-GlcA), degradation product 3 [lysosome] + N-acetylgalactosamine [lysosome] | several | - | HEXA | -
HMR_7560No2: (No2) | 1.5632e-07 prot_P16278 [extracellular] + 1.5632e-07 prot_P10619 [extracellular] + 1.5632e-07 prot_Q99519 [extracellular] + 1.5632e-07 prot_P34059 [extracellular] + pmet_HMR_7560 [lysosome] -> chondroitin sulfate E (GalNAc4,6diS-GlcA), degradation product 2 [lysosome] + H+ [lysosome] + sulfate [lysosome] | several | - | NEU1 | -
arm_HMR_7559: (arm) | chondroitin sulfate E (GalNAc4,6diS-GlcA), free chain + 3 H2O -> pmet_HMR_7559 | lysosome | - | HEXB or HYAL2 or HYAL4 or SPAM1 or HYAL1 or HEXD or HYAL3 or HEXA | -
HMR_7559No1: (No1) | 2.0032e-07 prot_P07686 [extracellular] + pmet_HMR_7559 [lysosome] -> chondroitin sulfate E (GalNAc4,6diS-GlcA), degradation product 3 [lysosome] + 2 H+ [lysosome] + N-acetylgalactosamine [lysosome] + 2 sulfate [lysosome] | several | - | HEXB | -
HMR_7559No2: (No2) | 2.0966e-06 prot_Q12891 [extracellular] + pmet_HMR_7559 [lysosome] -> chondroitin sulfate E (GalNAc4,6diS-GlcA), degradation product 3 [lysosome] + 2 H+ [lysosome] + N-acetylgalactosamine [lysosome] + 2 sulfate [lysosome] | several | - | HYAL2 | -
HMR_7559No3: (No3) | 2.0966e-06 prot_Q2M3T9 [extracellular] + pmet_HMR_7559 [lysosome] -> chondroitin sulfate E (GalNAc4,6diS-GlcA), degradation product 3 [lysosome] + 2 H+ [lysosome] + N-acetylgalactosamine [lysosome] + 2 sulfate [lysosome] | several | - | HYAL4 | -
HMR_7559No4: (No4) | 2.0966e-06 prot_P38567 [extracellular] + pmet_HMR_7559 [lysosome] -> chondroitin sulfate E (GalNAc4,6diS-GlcA), degradation product 3 [lysosome] + 2 H+ [lysosome] + N-acetylgalactosamine [lysosome] + 2 sulfate [lysosome] | several | - | SPAM1 | -
HMR_7559No5: (No5) | 2.0966e-06 prot_Q12794 [extracellular] + pmet_HMR_7559 [lysosome] -> chondroitin sulfate E (GalNAc4,6diS-GlcA), degradation product 3 [lysosome] + 2 H+ [lysosome] + N-acetylgalactosamine [lysosome] + 2 sulfate [lysosome] | several | - | HYAL1 | -
HMR_7559No6: (No6) | 2.0032e-07 prot_Q8WVB3 [extracellular] + pmet_HMR_7559 [lysosome] -> chondroitin sulfate E (GalNAc4,6diS-GlcA), degradation product 3 [lysosome] + 2 H+ [lysosome] + N-acetylgalactosamine [lysosome] + 2 sulfate [lysosome] | several | - | HEXD | -
HMR_7559No7: (No7) | 2.0966e-06 prot_O43820 [extracellular] + pmet_HMR_7559 [lysosome] -> chondroitin sulfate E (GalNAc4,6diS-GlcA), degradation product 3 [lysosome] + 2 H+ [lysosome] + N-acetylgalactosamine [lysosome] + 2 sulfate [lysosome] | several | - | HYAL3 | -
HMR_7559No8: (No8) | 2.0032e-07 prot_P06865 [extracellular] + pmet_HMR_7559 [lysosome] -> chondroitin sulfate E (GalNAc4,6diS-GlcA), degradation product 3 [lysosome] + 2 H+ [lysosome] + N-acetylgalactosamine [lysosome] + 2 sulfate [lysosome] | several | - | HEXA | -